Path2Models BMID000000142026: Sulfur metabolism
Organism: Synechococcus sp. (strain WH8102)
13 reactions and 11 genes.
The model assigns no subsystems; reactions are grouped by the KEGG pathway of their KEGG reaction, so a group may be only a fragment of its pathway. Arrows are two-way because the pipeline did not curate directions.

- acetate + L-cysteine zwitterion ⇌ O-acetyl-L-serine zwitterion + hydrogen sulfide in the intracellular. O3-acetyl-L-serine:hydrogen-sulfide 2-amino-2-carboxyethyltransferase (EC 2.5.1.47, 2.5.1.49, 2.5.1.65, 4.2.99.8), encoded by SYNW0673 or SYNW2222.
- CoA + O-acetyl-L-serine zwitterion ⇌ acetyl-CoA(4-) + L-serine in the intracellular. acetyl-CoA:L-serine O-acetyltransferase (EC 2.3.1.30), encoded by SYNW0090.
- O-succinyl-L-homoserinate(1-) + hydrogen sulfide ⇌ homocysteine zwitterion + succinate(2-) in the intracellular. O4-succinyl-L-homoserine:hydrogen sulfide S-(3-amino-3-carboxypropyl)transferase (EC 2.5.1.-, 2.5.1.48, 4.2.99.9), encoded by SYNW0674 or SYNW0675.
- 8 H(+) + 3 reduced ferredoxin + HSO(3)(-) ⇌ 3 oxidized ferredoxin + 3 H2O + hydrogen sulfide in the intracellular. Hydrogen-sulfide:ferredoxin oxidoreductase (EC 1.8.7.1), encoded by SYNW1095.
- 3 H2O + 3 NADP(+) + hydrogen sulfide ⇌ 3 H(+) + 3 NADPH + HSO(3)(-) in the intracellular. hydrogen-sulfide:NADP+ oxidoreductase (EC 1.8.1.2, 1.8.2.2), encoded by SYNW1095.
- H(+) + thioredoxin disulfide + adenosine 3',5'-bisphosphate + HSO(3)(-) ⇌ thioredoxin + 3'-phosphoadenosine-5'-phosphosulfate in the intracellular. adenosine 3',5'-bisphosphate,sulfite:oxidized-thioredoxin oxidoreductase (3'-phosphoadenosine-5'-phosphosulfate -forming) (EC 1.8.4.8), encoded by SYNW2164.
- H(+) + 3'-phosphoadenosine-5'-phosphosulfate + ADP ⇌ adenosine 5'-phosphosulfate + ATP in the intracellular. ATP:adenylylsulfate 3'-phosphotransferase (EC 2.7.1.25), encoded by SYNW2283 or SYNW1898.
- H(+) + ATP + sulfate ⇌ diphosphate(3-) + adenosine 5'-phosphosulfate in the intracellular. ATP:sulfate adenylyltransferase (EC 2.7.7.4), encoded by SYNW0304.
- H2O + 3'-phosphoadenosine-5'-phosphosulfate ⇌ adenosine 5'-phosphosulfate + phosphate in the intracellular. 3'-Phospho-5'-adenylyl sulfate 3'-phosphohydrolase (EC 3.1.3.7), encoded by SYNW1898 or SYNW2283.
- H(+) + sulfate + ADP ⇌ adenosine 5'-phosphosulfate + phosphate in the intracellular. ADP:sulfate adenylyltransferase (EC 2.7.7.5), encoded by SYNW0304.
- H2O + adenosine 5'-phosphosulfate ⇌ 2 H(+) + AMP + sulfate in the intracellular. Adenylylsulfate sulfohydrolase (EC 3.6.2.1), encoded by SYNW0304.
- 3 H2O + hydrogen sulfide + an oxidized electron acceptor ⇌ 6 H(+) + AH2 + HSO(3)(-) in the intracellular. hydrogen-sulfide:acceptor oxidoreductase (EC 1.8.99.1), encoded by SYNW1095.
- CoA + O-succinyl-L-homoserinate(1-) ⇌ L-homoserine zwitterion + succinyl-CoA(5-) in the intracellular. Succinyl-CoA:L-homoserine O-succinyltransferase (EC 2.3.1.46), encoded by SYNW0850.